Pyrimidine metabolism - Burkholderia pseudomallei NAU35A-3
KEGG pathway bpsa00240
Organism: Burkholderia pseudomallei NAU35A-3 (Prokaryotes > Bacteria > Betaproteobacteria > Burkholderia)
The steps and any description are KEGG's general ones. This genome's genes are matched to them by orthology.
Class: Metabolism > Nucleotide metabolism

## Pyrimidine deoxyribonucleotide biosynthesis, UDP => dTTP (module M00938, complete in this genome)
(1) UDP => dUDP. dUDP + Thioredoxin disulfide + H2O <=> Thioredoxin + UDP (R02018, EC 1.17.4.1). Catalysed by ribonucleoside-diphosphate reductase alpha chain: BBU_2565, BBU_3707, BBU_5567; ribonucleoside-diphosphate reductase beta chain: BBU_2566.
(2) dUDP <=> dUTP. ATP + dUDP <=> ADP + dUTP (R02331, EC 2.7.4.6). Catalysed by nucleoside-diphosphate kinase: BBU_206.
(3) dUTP => dUMP. dUTP + H2O <=> dUMP + Diphosphate (R02100, EC 3.6.1.23). Catalysed by dUTP diphosphatase: dut (BBU_1275).
(4) dUMP => dTMP. dUMP + 5,10-Methylenetetrahydrofolate <=> Dihydrofolate + dTMP (R02101, EC 2.1.1.45). Catalysed by thymidylate synthase: thyA (BBU_3083), BBU_4956.
(5) dTMP => dTDP. ATP + dTMP <=> ADP + dTDP (R02094, EC 2.7.4.9). Catalysed by dTMP kinase: tmk (BBU_131).
(6) dTDP <=> dTTP. ATP + dTDP <=> ADP + dTTP (R02093, EC 2.7.4.6). Catalysed by nucleoside-diphosphate kinase: BBU_206.

## Pyrimidine ribonucleotide biosynthesis, UMP => UDP/UTP,CDP/CTP (module M00052, complete in this genome)
(1) UMP <=> UDP. ATP + UMP <=> ADP + UDP (R00158, EC 2.7.4.22). Catalysed by uridylate kinase: pyrH (BBU_4).
(2) UDP <=> UTP. ATP + UDP <=> ADP + UTP (R00156, EC 2.7.4.6). Catalysed by nucleoside-diphosphate kinase: BBU_206.
(3) UTP => CTP. ATP + UTP + Ammonia <=> ADP + Orthophosphate + CTP (R00571, EC 6.3.4.2). Catalysed by CTP synthase: pyrG (BBU_3291). Alternatively: ATP + UTP + L-Glutamine + H2O <=> ADP + Orthophosphate + CTP + L-Glutamate (R00573, EC 6.3.4.2). Catalysed by CTP synthase: pyrG.
(4) CTP <=> CDP. ATP + CDP <=> ADP + CTP (R00570, EC 2.7.4.6). Catalysed by nucleoside-diphosphate kinase: BBU_206.

## Deoxyribonucleotide biosynthesis, ADP/GDP/CDP/UDP => dATP/dGTP/dCTP/dUTP (module M00053, complete in this genome)
(1) ADP => dADP. dADP + Thioredoxin disulfide + H2O <=> Thioredoxin + ADP (R02017, EC 1.17.4.1). Catalysed by ribonucleoside-diphosphate reductase alpha chain: BBU_2565, BBU_3707, BBU_5567; ribonucleoside-diphosphate reductase beta chain: BBU_2566.
(2) dADP => dATP. ATP + dADP <=> ADP + dATP (R01137, EC 2.7.4.6). Catalysed by nucleoside-diphosphate kinase: BBU_206.
(3) New starting compound: GDP => dGDP. dGDP + Thioredoxin disulfide + H2O <=> GDP + Thioredoxin (R02019, EC 1.17.4.1). Catalysed by ribonucleoside-diphosphate reductase alpha chain: BBU_2565, BBU_3707, BBU_5567; ribonucleoside-diphosphate reductase beta chain: BBU_2566.
(4) dGDP => dGTP. ATP + dGDP <=> ADP + dGTP (R01857, EC 2.7.4.6). Catalysed by nucleoside-diphosphate kinase: BBU_206.
(5) New starting compound: CDP => dCDP. dCDP + Thioredoxin disulfide + H2O <=> Thioredoxin + CDP (R02024, EC 1.17.4.1). Catalysed by ribonucleoside-diphosphate reductase alpha chain: BBU_2565, BBU_3707, BBU_5567; ribonucleoside-diphosphate reductase beta chain: BBU_2566.
(6) dCDP <=> dCTP. ATP + dCDP <=> ADP + dCTP (R02326, EC 2.7.4.6). Catalysed by nucleoside-diphosphate kinase: BBU_206.
(7) New starting compound: UDP => dUDP. Reaction R02018 (BBU_2565, BBU_3707, BBU_5567, BBU_2566), as in step 1 of module M00938.
(8) dUDP <=> dUTP. Reaction R02331 (BBU_206), as in step 2 of module M00938.

## De novo pyrimidine biosynthesis, glutamine (+ PRPP) => UMP (module M00051, partly present)
(1) L-Glutamine => Carbamoyl phosphate. 2 ATP + L-Glutamine + HCO3- + H2O <=> 2 ADP + Orthophosphate + L-Glutamate + Carbamoyl phosphate (R00575, EC 6.3.5.5). Catalysed by carbamoyl-phosphate synthase large subunit: carB (BBU_842); carbamoyl-phosphate synthase small subunit: carA (BBU_844).
(2) Carbamoyl phosphate => N-Carbamoyl-L-aspartate. Carbamoyl phosphate + L-Aspartate <=> Orthophosphate + N-Carbamoyl-L-aspartate (R01397, EC 2.1.3.2). Catalysed by aspartate carbamoyltransferase catalytic subunit: pyrB (BBU_2874), pyrB (BBU_4856).
(3) N-Carbamoyl-L-aspartate <=> (S)-Dihydroorotate. (S)-Dihydroorotate + H2O <=> N-Carbamoyl-L-aspartate (R01993, EC 3.5.2.3). Catalysed by dihydroorotase: pyrC (BBU_2646), pyrC (BBU_2875).
(4) (S)-Dihydroorotate <=> Orotate. (S)-Dihydroorotate + Quinone <=> Orotate + Hydroquinone (R01868, EC 1.3.5.2). Catalysed by dihydroorotate dehydrogenase: pyrD (BBU_569).
(5) Orotate + 5-Phospho-alpha-D-ribose 1-diphosphate <=> Orotidine 5'-phosphate. Orotidine 5'-phosphate + Diphosphate <=> Orotate + 5-Phospho-alpha-D-ribose 1-diphosphate (R01870, EC 2.4.2.10). Catalysed by orotate phosphoribosyltransferase: pyrE (BBU_2292).
(6) Orotidine 5'-phosphate => UMP. Orotidine 5'-phosphate <=> UMP + CO2 (R00965, EC 4.1.1.23). Catalysed by orotidine-5'-phosphate decarboxylase: pyrF (BBU_2595).

## Further reactions
  3-Ureidopropionate => beta-Alanine. 3-Ureidopropionate + H2O <=> beta-Alanine + CO2 + Ammonia (R00905, EC 3.5.1.6). Catalysed by beta-ureidopropionase / N-carbamoyl-L-amino-acid hydrolase: BBU_1110, BBU_375.
  (R)-3-Ureidoisobutyrate => (R)-3-Amino-2-methylpropanoate. (R)-3-Ureidoisobutyrate + H2O <=> (R)-3-Amino-2-methylpropanoate + CO2 + Ammonia (R04666, EC 3.5.1.6). Catalysed by beta-ureidopropionase / N-carbamoyl-L-amino-acid hydrolase: BBU_1110, BBU_375.
  3-Oxopropanoate => 3-Hydroxypropanoate. 3-Hydroxypropanoate + NADP+ <=> 3-Oxopropanoate + NADPH + H+ (R09289, EC 1.1.1.-). Catalysed by 3-hydroxypropanoate dehydrogenase: BBU_5141; 3-hydroxy acid dehydrogenase / malonic semialdehyde reductase: ydfG (BBU_2804).
  Uracil => UMP. UMP + Diphosphate <=> Uracil + 5-Phospho-alpha-D-ribose 1-diphosphate (R00966, EC 2.4.2.9). Catalysed by uracil phosphoribosyltransferase: upp (BBU_1040); pyrimidine operon attenuation protein / uracil phosphoribosyltransferase: BBU_2873.
  UMP => Uridine. UMP + H2O <=> Uridine + Orthophosphate (R00963, EC 3.1.3.5). Catalysed by 5'/3'-nucleotidase: surE (BBU_198).
  dUMP => dUDP. ATP + dUMP <=> ADP + dUDP (R02098, EC 2.7.4.9). Catalysed by dTMP kinase: tmk.
  dUMP => Deoxyuridine. dUMP + H2O <=> Deoxyuridine + Orthophosphate (R02102, EC 3.1.3.5). Catalysed by 5'/3'-nucleotidase: surE.
  Deoxyuridine <=> Uracil. Deoxyuridine + Orthophosphate <=> Uracil + 2-Deoxy-D-ribose 1-phosphate (R02484, EC 2.4.2.4). Catalysed by thymidine phosphorylase: deoA (BBU_4048).
  dTMP => Thymidine. dTMP + H2O <=> Thymidine + Orthophosphate (R01569, EC 3.1.3.5). Catalysed by 5'/3'-nucleotidase: surE.
  Thymidine <=> Thymine + 2-Deoxy-D-ribose 1-phosphate. Thymidine + Orthophosphate <=> Thymine + 2-Deoxy-D-ribose 1-phosphate (R01570, EC 2.4.2.4). Catalysed by thymidine phosphorylase: deoA.
  dTTP => dTMP. dTTP + H2O <=> dTMP + Diphosphate (R11323, EC 3.6.1.-). Catalysed by nucleoside triphosphate pyrophosphatase: maf (BBU_1047).
  UTP => UMP. UTP + H2O <=> UMP + Diphosphate (R00662, EC 3.6.1.-). Catalysed by nucleoside triphosphate pyrophosphatase: maf.
  UTP => dUTP. UTP + Formate <=> dUTP + CO2 + H2O (R11635, EC 1.1.98.6). Catalysed by ribonucleoside-triphosphate reductase (formate): nrdD (BBU_3205).
  CTP => CMP. CTP + H2O <=> CMP + Diphosphate (R00515, EC 3.6.1.-). Catalysed by nucleoside triphosphate pyrophosphatase: maf.
  Cytosine => Uracil. Cytosine + H2O <=> Uracil + Ammonia (R00974, EC 3.5.4.1). Catalysed by cytosine/creatinine deaminase: BBU_5280.
  CMP => Cytidine. CMP + H2O <=> Cytidine + Orthophosphate (R00511, EC 3.1.3.5). Catalysed by 5'/3'-nucleotidase: surE.
  CMP <=> CDP. ATP + CMP <=> ADP + CDP (R00512, EC 2.7.4.25). Catalysed by CMP/dCMP kinase: cmk (BBU_3038).
  dCMP => Deoxycytidine. dCMP + H2O <=> Deoxycytidine + Orthophosphate (R01664, EC 3.1.3.5). Catalysed by 5'/3'-nucleotidase: surE.
  dCMP <=> dCDP. ATP + dCMP <=> ADP + dCDP (R01665, EC 2.7.4.25). Catalysed by CMP/dCMP kinase: cmk.
  2'-Deoxy-5-hydroxymethylcytidine-5'-diphosphate => 2'-Deoxy-5-hydroxymethylcytidine-5'-triphosphate. 2'-Deoxy-5-hydroxymethylcytidine-5'-diphosphate + ATP <=> 2'-Deoxy-5-hydroxymethylcytidine-5'-triphosphate + ADP (R00139, EC 2.7.4.6). Catalysed by nucleoside-diphosphate kinase: BBU_206.
  Deoxycytidine => Deoxyuridine. Deoxycytidine + H2O <=> Deoxyuridine + Ammonia (R02485, EC 3.5.4.5). Catalysed by cytidine deaminase: cdd (BBU_4049).
  dCTP => dUTP. dCTP + H2O <=> dUTP + Ammonia (R02325, EC 3.5.4.13). Catalysed by dCTP deaminase: dcd (BBU_1177).
  Cytidine => Uridine. Cytidine + H2O <=> Uridine + Ammonia (R01878, EC 3.5.4.5). Catalysed by cytidine deaminase: cdd.
  CTP => dCTP. CTP + Formate <=> dCTP + CO2 + H2O (R11636, EC 1.1.98.6). Catalysed by ribonucleoside-triphosphate reductase (formate): nrdD.
  5-Methylcytosine => Thymine. 5-Methylcytosine + H2O <=> Thymine + Ammonia (R01411, EC 3.5.4.1). Catalysed by cytosine/creatinine deaminase: BBU_5280.
  2',3'-Cyclic UMP => 3'-UMP. 2',3'-Cyclic UMP + H2O <=> 3'-UMP (R03538, EC 3.1.4.16). Catalysed by 2',3'-cyclic-nucleotide 2'-phosphodiesterase / 3'-nucleotidase: cpdB (BBU_1723).
  3'-UMP => Uridine. 3'-UMP + H2O <=> Uridine + Orthophosphate (R01877, EC 3.1.3.6). Catalysed by 2',3'-cyclic-nucleotide 2'-phosphodiesterase / 3'-nucleotidase: cpdB; 5'/3'-nucleotidase: surE.
  2',3'-Cyclic CMP => 3'-CMP. 2',3'-Cyclic CMP + H2O <=> 3'-CMP (R03929, EC 3.1.4.16). Catalysed by 2',3'-cyclic-nucleotide 2'-phosphodiesterase / 3'-nucleotidase: cpdB.
  3'-CMP => Cytidine. 3'-CMP + H2O <=> Cytidine + Orthophosphate (R02370, EC 3.1.3.6). Catalysed by 2',3'-cyclic-nucleotide 2'-phosphodiesterase / 3'-nucleotidase: cpdB; 5'/3'-nucleotidase: surE.

## Modules complete in this genome
  Pyrimidine ribonucleotide biosynthesis, UMP => UDP/UTP,CDP/CTP (M00052)
  Deoxyribonucleotide biosynthesis, ADP/GDP/CDP/UDP => dATP/dGTP/dCTP/dUTP (M00053)
  Pyrimidine deoxyribonucleotide biosynthesis, UDP => dTTP (M00938)
